One subsystem of AGORA2 Acinetobacter baumannii Naval 82, a genome-scale metabolic model of Acinetobacter baumannii Naval 82, version 2.01: 3 reactions and 8 genes.

1. Superoxide Dismutase, EC 1.15.1.1
   2 H+ + 2 superoxide => Hydrogen peroxide + O2  (cytosol)
   Genes: ACINNAV82_RS08260 or ACINNAV82_RS17215
   KEGG R00275; MetaNetX MNXR104498

2. hydrogen peroxide reductase (thioredoxin), EC 1.11.1.7
   Hydrogen peroxide + Reduced thioredoxin => 2 H2O + Oxidized thioredoxin  (cytosol)
   Genes: ACINNAV82_RS19645 or ACINNAV82_RS24390 or ACINNAV82_RS06495
   MetaNetX MNXR84323

3. Hydrogen-Peroxide:Hydrogen-Peroxide Oxidoreductase Ec:1.11.1.6
   2 Hydrogen peroxide => 2 H2O + O2  (cytosol)
   Genes: ACINNAV82_RS18790 or ACINNAV82_RS22300 or ACINNAV82_RS22480
   MetaNetX MNXR1045

Genes: ACINNAV82_RS08260, ACINNAV82_RS17215, ACINNAV82_RS19645, ACINNAV82_RS24390, ACINNAV82_RS06495, ACINNAV82_RS18790, ACINNAV82_RS22300, ACINNAV82_RS22480

Subsystem: ROS detoxification